Organism: Rattus norvegicus
Category: Metabolite Pathway / Metabolic
Propagated by homology from SMP0020086

## Reactions among these elements
1. Dihydroxyacetone phosphate + NADH => Glycerol 3-phosphate + NAD; enzyme: Glycerol-3-phosphate dehydrogenase [NAD(+)], cytoplasmic
2. Tetracosanoyl-CoA   + Glycerol 3-phosphate => Coenzyme A + LysoPA(24:0/0:0); enzyme: Glycerol-3-phosphate acyltransferase (Gpat2)
3. LysoPA(24:0/0:0) + Tetradecanoyl-CoA  => Coenzyme A + PA(24:0/14:0); enzyme: 1-Acyl-sn-glycerol-3-phosphate acyltransferase
4. PA(24:0/14:0) + Water => DG(24:0/14:0/0:0) + Phosphate; enzyme: Phosphatidate phosphatase
5. DG(24:0/14:0/0:0) + Osbondoyl-CoA => TG(24:0/14:0/22:5(4Z,7Z,10Z,13Z,16Z)) + Coenzyme A; enzyme: Diacylglycerol O-acyltransferase

## Proteins
Glycerol-3-phosphate dehydrogenase [NAD(+)], cytoplasmic (Gpd1, Q5I0F4)

## Metabolites
Coenzyme A; DG(24:0/14:0/0:0); Dihydroxyacetone phosphate; Glycerol 3-phosphate; Hydrogen Ion; LysoPA(24:0/0:0); NAD; NADH; Osbondoyl-CoA; PA(24:0/14:0); Phosphate; Tetracosanoyl-CoA  ; Tetradecanoyl-CoA ; TG(24:0/14:0/22:5(4Z,7Z,10Z,13Z,16Z)); Water

## Summary
A triglyceride (TG, triacylglycerol, TAG, or triacylglyceride) is an ester derived from glycerol and three fatty acids. Triglycerides are the main constituents of body fat in humans and other animals, as well as vegetable fat. They are also present in the blood to enable the bidirectional transference of adipose fat and blood glucose from the liver, and are a major component of human skin oils. (Wikipedia) De novo biosynthesis of triglycerides is also known as the phosphatidic acid pathway, and it is mainly associated with the liver and adipose tissue. All membrane-localized enzymes are coloured dark green in the image. First, dihydroxyacetone phosphate (or glycerone phosphate) from glycolysis is used by the cytosolic enzyme glycerol-3-phosphate dehydrogenase [NAD(+)] to synthesize sn-glycerol 3-phosphate. Second, the mitochondrial outer membrane enzyme glycerol-3-phosphate acyltransferase esterifies an acyl-group to the sn-1 position of sn-glycerol 3-phosphate to form 1-acyl-sn-glycerol 3-phosphate (lysophosphatidic acid or LPA). The next three steps are localized to the endoplasmic reticulum membrane. The enzyme 1-acyl-sn-glycerol-3-phosphate acyltransferase converts LPA into phosphatidic acid (1,2-diacyl-sn-glycerol 3-phosphate) by esterifying an acyl-group to the sn-2 position of the glycerol backbone. Next, magnesium-dependent phosphatidate phosphatase catalyzes the conversion of phosphatidic acid into diacylglycerol. Last, the enzyme diacylglycerol O-acyltransferase synthesizes triacylglycerol from diacylglycerol and a fatty acyl-CoA.

## References
PMID 15057822, PMID 22673903

Pathway: De Novo Triacylglycerol Biosynthesis TG(24:0/14:0/22:5(4Z,7Z,10Z,13Z,16Z)) (SMP0169905)